A KEGG organism pathway
Organism: Isosphaera pallida (Prokaryotes > Bacteria > Planctomycetota > Isosphaera)
Derived from the reference map by orthology, which does not show that the pathway is active here.

Reaction sequence 1:
1) IMP => Xanthosine 5'-phosphate. IMP + NAD+ + H2O <=> Xanthosine 5'-phosphate + NADH + H+ (R01130, EC 1.1.1.205). Catalysed by IMP dehydrogenase: Isop_2659.
2) Xanthosine 5'-phosphate => GMP. ATP + Xanthosine 5'-phosphate + Ammonia <=> AMP + Diphosphate + GMP (R01230, EC 6.3.5.2). Catalysed by GMP synthase (glutamine-hydrolysing): Isop_2864. Alternatively: ATP + Xanthosine 5'-phosphate + L-Glutamine + H2O <=> AMP + Diphosphate + GMP + L-Glutamate (R01231, EC 6.3.5.2). Catalysed by GMP synthase (glutamine-hydrolysing): Isop_2864.
3) GMP <=> GDP. ATP + GMP <=> ADP + GDP (R00332, EC 2.7.4.8). Catalysed by guanylate kinase: Isop_1877.
4) GDP <=> GTP. ATP + GDP <=> ADP + GTP (R00330, EC 2.7.4.6). Catalysed by nucleoside-diphosphate kinase: Isop_1641.

Reaction sequence 2:
1) UMP <=> UDP. ATP + UMP <=> ADP + UDP (R00158, EC 2.7.4.22). Catalysed by uridylate kinase: Isop_1596.
2) UDP <=> UTP. ATP + UDP <=> ADP + UTP (R00156, EC 2.7.4.6). Catalysed by nucleoside-diphosphate kinase: Isop_1641.
3) UTP => CTP. ATP + UTP + Ammonia <=> ADP + Orthophosphate + CTP (R00571, EC 6.3.4.2). Catalysed by CTP synthase: Isop_1555. Alternatively: ATP + UTP + L-Glutamine + H2O <=> ADP + Orthophosphate + CTP + L-Glutamate (R00573, EC 6.3.4.2). Catalysed by CTP synthase: Isop_1555.
4) CTP <=> CDP. ATP + CDP <=> ADP + CTP (R00570, EC 2.7.4.6). Catalysed by nucleoside-diphosphate kinase: Isop_1641.

Reaction sequence 3:
1) IMP => N6-(1,2-Dicarboxyethyl)-AMP. GTP + IMP + L-Aspartate <=> GDP + Orthophosphate + N6-(1,2-Dicarboxyethyl)-AMP (R01135, EC 6.3.4.4). Catalysed by adenylosuccinate synthase: Isop_0970.
2) N6-(1,2-Dicarboxyethyl)-AMP => AMP. N6-(1,2-Dicarboxyethyl)-AMP <=> Fumarate + AMP (R01083, EC 4.3.2.2). Catalysed by adenylosuccinate lyase: Isop_0660.
3) AMP <=> ADP. ATP + AMP <=> 2 ADP (R00127, EC 2.7.4.3). Catalysed by adenylate kinase: Isop_2296.
4) ADP <=> ATP. ATP + NDP <=> ADP + Nucleoside triphosphate (R00331, EC 2.7.4.6). Catalysed by nucleoside-diphosphate kinase: Isop_1641.

Reaction sequence 4:
1) ADP => dADP. dADP + Thioredoxin disulfide + H2O <=> Thioredoxin + ADP (R02017, EC 1.17.4.1). Catalysed by ribonucleoside-diphosphate reductase alpha chain: Isop_1592.
2) dADP <=> dATP. ATP + dADP <=> ADP + dATP (R01137, EC 2.7.4.6). Catalysed by nucleoside-diphosphate kinase: Isop_1641.
3) New starting compound: GDP => dGDP. dGDP + Thioredoxin disulfide + H2O <=> GDP + Thioredoxin (R02019, EC 1.17.4.1). Catalysed by ribonucleoside-diphosphate reductase alpha chain: Isop_1592.
4) dGDP <=> dGTP. ATP + dGDP <=> ADP + dGTP (R01857, EC 2.7.4.6). Catalysed by nucleoside-diphosphate kinase: Isop_1641.
5) New starting compound: CDP => dCDP. dCDP + Thioredoxin disulfide + H2O <=> Thioredoxin + CDP (R02024, EC 1.17.4.1). Catalysed by ribonucleoside-diphosphate reductase alpha chain: Isop_1592.
6) dCDP <=> dCTP. ATP + dCDP <=> ADP + dCTP (R02326, EC 2.7.4.6). Catalysed by nucleoside-diphosphate kinase: Isop_1641.
7) New starting compound: UDP <=> dUDP. dUDP + Thioredoxin disulfide + H2O <=> Thioredoxin + UDP (R02018, EC 1.17.4.1). Catalysed by ribonucleoside-diphosphate reductase alpha chain: Isop_1592.
8) dUDP <=> dUTP. ATP + dUDP <=> ADP + dUTP (R02331, EC 2.7.4.6). Catalysed by nucleoside-diphosphate kinase: Isop_1641.

Reaction sequence 5 (genes listed for only part of it):
1) UDP <=> dUDP. Reaction R02018 (Isop_1592), as in step 7 of reaction sequence 4.
2) dUDP <=> dUTP. Reaction R02331 (Isop_1641), as in step 8 of reaction sequence 4.
3) dUTP => dUMP. Reaction R02100. No gene is listed for this step.
4) dUMP => dTMP. dUMP + 5,10-Methylenetetrahydrofolate <=> Dihydrofolate + dTMP (R02101, EC 2.1.1.45). Catalysed by thymidylate synthase: Isop_2207.
5) dTMP => dTDP. ATP + dTMP <=> ADP + dTDP (R02094, EC 2.7.4.9). Catalysed by dTMP kinase: Isop_0906.
6) dTDP <=> dTTP. ATP + dTDP <=> ADP + dTTP (R02093, EC 2.7.4.6). Catalysed by nucleoside-diphosphate kinase: Isop_1641.

Reaction sequence 6:
1) GMP => Guanosine. GMP + H2O <=> Guanosine + Orthophosphate (R01227, EC 3.1.3.5). Catalysed by 5'/3'-nucleotidase: 5'-nucleotidase (Isop_0013), Isop_3030.
2) Guanosine <=> Guanine. Guanosine + Orthophosphate <=> Guanine + alpha-D-Ribose 1-phosphate (R02147, EC 2.4.2.1). Catalysed by purine-nucleoside phosphorylase: Isop_0275, Isop_1489.
3) Guanine => Xanthine. Guanine + H2O <=> Xanthine + Ammonia (R01676, EC 3.5.4.3). Catalysed by guanine deaminase: Isop_3633.
4) Xanthine => Urate. Xanthine + NAD+ + H2O <=> Urate + NADH + H+ (R02103, EC 1.17.1.4). Catalysed by xanthine dehydrogenase YagS FAD-binding subunit: Isop_2869; xanthine dehydrogenase YagT iron-sulfur-binding subunit: Isop_2871.

Further reactions:
  IMP => Inosine. IMP + H2O <=> Inosine + Orthophosphate (R01126, EC 3.1.3.5). Catalysed by 5'/3'-nucleotidase: 5'-nucleotidase, Isop_3030.
  AMP => Adenosine. AMP + H2O <=> Adenosine + Orthophosphate (R00183, EC 3.1.3.5). Catalysed by 5'/3'-nucleotidase: 5'-nucleotidase, Isop_3030.
  Inosine <=> Hypoxanthine. Inosine + Orthophosphate <=> Hypoxanthine + alpha-D-Ribose 1-phosphate (R01863, EC 2.4.2.1). Catalysed by purine-nucleoside phosphorylase: Isop_0275, Isop_1489.
  Hypoxanthine => Xanthine. Hypoxanthine + NAD+ + H2O <=> Xanthine + NADH + H+ (R01768, EC 1.17.1.4). Catalysed by xanthine dehydrogenase YagS FAD-binding subunit: Isop_2869; xanthine dehydrogenase YagT iron-sulfur-binding subunit: Isop_2871.
  Adenine <=> AMP. AMP + Diphosphate <=> Adenine + 5-Phospho-alpha-D-ribose 1-diphosphate (R00190, EC 2.4.2.7). Catalysed by adenine phosphoribosyltransferase: Isop_1223.
  Hypoxanthine => IMP. IMP + Diphosphate <=> Hypoxanthine + 5-Phospho-alpha-D-ribose 1-diphosphate (R01132, EC 2.4.2.8). Catalysed by hypoxanthine phosphoribosyltransferase: Isop_1836.
  dGMP => Deoxyguanosine. dGMP + H2O <=> Deoxyguanosine + Orthophosphate (R01968, EC 3.1.3.5). Catalysed by 5'/3'-nucleotidase: 5'-nucleotidase, Isop_3030.
  Deoxyguanosine <=> Guanine. Deoxyguanosine + Orthophosphate <=> Guanine + 2-Deoxy-D-ribose 1-phosphate (R01969, EC 2.4.2.1). Catalysed by purine-nucleoside phosphorylase: Isop_0275, Isop_1489.
  Guanine => GMP. GMP + Diphosphate <=> Guanine + 5-Phospho-alpha-D-ribose 1-diphosphate (R01229, EC 2.4.2.8). Catalysed by hypoxanthine phosphoribosyltransferase: Isop_1836.
  dGMP <=> dGDP. ATP + dGMP <=> ADP + dGDP (R02090, EC 2.7.4.8). Catalysed by guanylate kinase: Isop_1877.
  Uracil => UMP. UMP + Diphosphate <=> Uracil + 5-Phospho-alpha-D-ribose 1-diphosphate (R00966, EC 2.4.2.9). Catalysed by uracil phosphoribosyltransferase: Isop_1215; pyrimidine operon attenuation protein / uracil phosphoribosyltransferase: Isop_1494.
  UMP => Uridine. UMP + H2O <=> Uridine + Orthophosphate (R00963, EC 3.1.3.5). Catalysed by 5'/3'-nucleotidase: 5'-nucleotidase, Isop_3030.
  Uridine <=> Uracil. Uridine + Orthophosphate <=> Uracil + alpha-D-Ribose 1-phosphate (R01876, EC 2.4.2.2). Catalysed by pyrimidine-nucleoside phosphorylase: Isop_2999.
  CMP => Cytidine. CMP + H2O <=> Cytidine + Orthophosphate (R00511, EC 3.1.3.5). Catalysed by 5'/3'-nucleotidase: 5'-nucleotidase, Isop_3030.
  CMP <=> CDP. ATP + CMP <=> ADP + CDP (R00512, EC 2.7.4.25). Catalysed by CMP/dCMP kinase: Isop_0630.
  Cytidine => Uridine. Cytidine + H2O <=> Uridine + Ammonia (R01878, EC 3.5.4.5). Catalysed by cytidine deaminase: Isop_1044.
  Cytidine <=> Cytosine. Cytidine + Orthophosphate <=> Cytosine + alpha-D-Ribose 1-phosphate (R02296, EC 2.4.2.2). Catalysed by pyrimidine-nucleoside phosphorylase: Isop_2999.
  dCTP => dCMP. dCTP + H2O <=> dCMP + Diphosphate (R01668, EC 3.6.1.12). Catalysed by dCTP diphosphatase: Isop_1194.
  dUMP => dUDP. ATP + dUMP <=> ADP + dUDP (R02098, EC 2.7.4.9). Catalysed by dTMP kinase: Isop_0906.
  dUMP => Deoxyuridine. dUMP + H2O <=> Deoxyuridine + Orthophosphate (R02102, EC 3.1.3.5). Catalysed by 5'/3'-nucleotidase: 5'-nucleotidase, Isop_3030.
  dCMP => Deoxycytidine. dCMP + H2O <=> Deoxycytidine + Orthophosphate (R01664, EC 3.1.3.5). Catalysed by 5'/3'-nucleotidase: 5'-nucleotidase, Isop_3030.
  dCMP <=> dCDP. ATP + dCMP <=> ADP + dCDP (R01665, EC 2.7.4.25). Catalysed by CMP/dCMP kinase: Isop_0630.
  Deoxycytidine => Deoxyuridine. Deoxycytidine + H2O <=> Deoxyuridine + Ammonia (R02485, EC 3.5.4.5). Catalysed by cytidine deaminase: Isop_1044.
  dTMP => Thymidine. dTMP + H2O <=> Thymidine + Orthophosphate (R01569, EC 3.1.3.5). Catalysed by 5'/3'-nucleotidase: 5'-nucleotidase, Isop_3030.
  Thymidine <=> Thymine. Thymidine + Orthophosphate <=> Thymine + 2-Deoxy-D-ribose 1-phosphate (R01570, EC 2.4.2.2). Catalysed by pyrimidine-nucleoside phosphorylase: Isop_2999.
  dTTP => dTMP. dTTP + H2O <=> dTMP + Diphosphate (R11323, EC 3.6.1.-). Catalysed by nucleoside triphosphate pyrophosphatase: Isop_1055.
  Adenosine <=> Adenine. Adenosine + Orthophosphate <=> Adenine + alpha-D-Ribose 1-phosphate (R01561, EC 2.4.2.1). Catalysed by purine-nucleoside phosphorylase: Isop_0275, Isop_1489.
  Xanthine => Xanthosine 5'-phosphate. Xanthosine 5'-phosphate + Diphosphate <=> Xanthine + 5-Phospho-alpha-D-ribose 1-diphosphate (R02142, EC 2.4.2.8). Catalysed by hypoxanthine phosphoribosyltransferase: Isop_1836.
  Xanthosine 5'-phosphate => Xanthosine. Xanthosine 5'-phosphate + H2O <=> Xanthosine + Orthophosphate (R02719, EC 3.1.3.5). Catalysed by 5'/3'-nucleotidase: 5'-nucleotidase, Isop_3030.
  Xanthosine <=> Xanthine. Xanthosine + Orthophosphate <=> Xanthine + alpha-D-Ribose 1-phosphate (R02297, EC 2.4.2.1). Catalysed by purine-nucleoside phosphorylase: Isop_0275, Isop_1489.
  UTP => UMP. UTP + H2O <=> UMP + Diphosphate (R00662, EC 3.6.1.-). Catalysed by nucleoside triphosphate pyrophosphatase: Isop_1055.
  CTP => CMP. CTP + H2O <=> CMP + Diphosphate (R00515, EC 3.6.1.-). Catalysed by nucleoside triphosphate pyrophosphatase: Isop_1055.
  XTP => Xanthosine 5'-phosphate. XTP + H2O <=> Xanthosine 5'-phosphate + Diphosphate (R02720, EC 3.6.1.66). Catalysed by XTP/dITP diphosphohydrolase: Isop_3422.
  dIDP <=> dITP. ATP + dIDP <=> ADP + dITP (R03530, EC 2.7.4.6). Catalysed by nucleoside-diphosphate kinase: Isop_1641.
  dITP => 2'-Deoxyinosine 5'-phosphate. dITP + H2O <=> 2'-Deoxyinosine 5'-phosphate + Diphosphate (R03531, EC 3.6.1.66). Catalysed by XTP/dITP diphosphohydrolase: Isop_3422.
  2'-Deoxyinosine 5'-phosphate => Deoxyinosine. 2'-Deoxyinosine 5'-phosphate + H2O <=> Deoxyinosine + Orthophosphate (R12958, EC 3.1.3.5). Catalysed by 5'/3'-nucleotidase: 5'-nucleotidase, Isop_3030.
  Deoxyinosine <=> Hypoxanthine. Deoxyinosine + Orthophosphate <=> Hypoxanthine + 2-Deoxy-D-ribose 1-phosphate (R02748, EC 2.4.2.1). Catalysed by purine-nucleoside phosphorylase: Isop_0275, Isop_1489.
  IDP <=> ITP. ATP + IDP <=> ADP + ITP (R00722, EC 2.7.4.6). Catalysed by nucleoside-diphosphate kinase: Isop_1641.
  dAMP <=> dADP. ATP + dAMP <=> ADP + dADP (R01547, EC 2.7.4.3). Catalysed by adenylate kinase: Isop_2296.
  dAMP => Deoxyadenosine. dAMP + H2O <=> Deoxyadenosine + Orthophosphate (R02088, EC 3.1.3.5). Catalysed by 5'/3'-nucleotidase: 5'-nucleotidase, Isop_3030.
  Deoxyadenosine <=> Adenine. Deoxyadenosine + Orthophosphate <=> Adenine + 2-Deoxy-D-ribose 1-phosphate (R02557, EC 2.4.2.1). Catalysed by purine-nucleoside phosphorylase: Isop_0275, Isop_1489.

Name of this pathway: Nucleotide metabolism - Isosphaera pallida
KEGG pathway ipa01232
Class: Pathway map

Modules complete in this genome:
  Adenine ribonucleotide biosynthesis, IMP => ADP,ATP (M00049)
  Guanine ribonucleotide biosynthesis, IMP => GDP,GTP (M00050)
  Pyrimidine ribonucleotide biosynthesis, UMP => UDP/UTP,CDP/CTP (M00052)
